A KEGG organism pathway
Organism: Burkholderia pseudomallei NAU35A-3 (Prokaryotes > Bacteria > Betaproteobacteria > Burkholderia)
Projected from a reference pathway through KEGG orthologs, so not all of it need apply to this organism.

Reactions
* L-Tryptophan => L-Formylkynurenine. L-Tryptophan + Oxygen <=> L-Formylkynurenine (R00678, EC 1.13.11.11). Catalysed by tryptophan 2,3-dioxygenase: kynA (BBU_1334).
* L-Formylkynurenine => L-Kynurenine. L-Formylkynurenine + H2O <=> Formate + L-Kynurenine (R01959, EC 3.5.1.9). Catalysed by arylformamidase: kynB (BBU_1332).
* 3-Hydroxy-L-kynurenine => 3-Hydroxyanthranilate. 3-Hydroxy-L-kynurenine + H2O <=> 3-Hydroxyanthranilate + L-Alanine (R02668, EC 3.7.1.3). Catalysed by kynureninase: kynU (BBU_1333).
* 3-Hydroxyanthranilate => Cinnavalininate. 2 3-Hydroxyanthranilate + 4 Oxygen <=> Cinnavalininate + 2 Superoxide + 2 Hydrogen peroxide + 2 H+ (R02670, EC 1.11.1.21, 1.11.1.6). Catalysed by catalase: BBU_2031, katE (BBU_3778), katB (BBU_5036); catalase-peroxidase: katG (BBU_2695).
* Indole-3-acetaldehyde => Indole-3-acetate. Indole-3-acetaldehyde + NAD+ + H2O <=> Indole-3-acetate + NADH + H+ (R02678, EC 1.2.1.3). Catalysed by aldehyde dehydrogenase (NAD+): BBU_1160, BBU_248.
* (Indol-3-yl)acetamide => Indole-3-acetate. (Indol-3-yl)acetamide + H2O <=> Indole-3-acetate + Ammonia (R03096, EC 3.5.1.4, 3.5.1.-). Catalysed by amidase: BBU_1022, BBU_2252, BBU_3679, BBU_4370, BBU_5120; indoleacetamide hydrolase: mdlY (BBU_3868).
* L-Formylkynurenine => Formylanthranilate. L-Formylkynurenine + H2O <=> Formylanthranilate + L-Alanine (R03936, EC 3.7.1.3). Catalysed by kynureninase: kynU.
* Formylanthranilate => Anthranilate. Formylanthranilate + H2O <=> Formate + Anthranilate (R00988, EC 3.5.1.9). Catalysed by arylformamidase: kynB.
* L-Kynurenine => Anthranilate. L-Kynurenine + H2O <=> Anthranilate + L-Alanine (R00987, EC 3.7.1.3). Catalysed by kynureninase: kynU.
* 2-Oxoadipate => Glutaryl-CoA. 2-Oxoadipate + CoA + NAD+ <=> Glutaryl-CoA + CO2 + NADH + H+ (R01933, EC 1.2.1.-). Catalysed by dihydrolipoyl dehydrogenase: lpdA (BBU_3263), lpdA (BBU_3719), lpdA (BBU_612); 2-oxoglutarate dehydrogenase E2 component (dihydrolipoamide succinyltransferase): sucB (BBU_613).
* Glutaryl-CoA => Crotonoyl-CoA. Glutaryl-CoA + Electron-transferring flavoprotein <=> Crotonoyl-CoA + Reduced electron-transferring flavoprotein + CO2 (R02488, EC 1.3.8.6). Catalysed by glutaryl-CoA dehydrogenase: BBU_2816.
* Crotonoyl-CoA => (S)-3-Hydroxybutanoyl-CoA. (S)-3-Hydroxybutanoyl-CoA <=> Crotonoyl-CoA + H2O (R03026, EC 4.2.1.17). Catalysed by enoyl-CoA hydratase: BBU_2510; 3-hydroxyacyl-CoA dehydrogenase / enoyl-CoA hydratase / 3-hydroxybutyryl-CoA epimerase: BBU_2040.
* (S)-3-Hydroxybutanoyl-CoA => Acetoacetyl-CoA. (S)-3-Hydroxybutanoyl-CoA + NAD+ <=> Acetoacetyl-CoA + NADH + H+ (R01975, EC 1.1.1.35). Catalysed by 3-hydroxyacyl-CoA dehydrogenase / enoyl-CoA hydratase / 3-hydroxybutyryl-CoA epimerase: BBU_2040.
* Acetoacetyl-CoA => Acetyl-CoA. 2 Acetyl-CoA <=> CoA + Acetoacetyl-CoA (R00238, EC 2.3.1.9). Catalysed by acetyl-CoA C-acetyltransferase: BBU_1753, BBU_2041, BBU_231, BBU_237.
* 5-Hydroxy-N-formylkynurenine => 5-Hydroxykynurenine. 5-Hydroxy-N-formylkynurenine + H2O <=> 5-Hydroxykynurenine + Formate (R04911, EC 3.5.1.9). Catalysed by arylformamidase: kynB.
* 5-Hydroxyindoleacetaldehyde => 5-Hydroxyindoleacetate. 5-Hydroxyindoleacetaldehyde + NAD+ + H2O <=> 5-Hydroxyindoleacetate + H+ + NADH (R04903, EC 1.2.1.3). Catalysed by aldehyde dehydrogenase (NAD+): BBU_1160, BBU_248.

The pathway described above: Tryptophan metabolism - Burkholderia pseudomallei NAU35A-3
KEGG pathway bpsa00380
Class: Metabolism > Amino acid metabolism
